Cardiolipin Biosynthesis CL(i-15:0/a-17:0/a-21:0/24:0) (PW374881)

Organism: Homo sapiens
Category: Metabolic

Summary
Cardiolipin (CL) is an important component of the inner mitochondrial membrane where it constitutes about 20% of the total lipid composition. It is essential for the optimal function of numerous enzymes that are involved in mitochondrial energy metabolism (Wikipedia). Cardiolipin biosynthesis occurs mainly in the mitochondria, but there also exists an alternative synthesis route for CDP-diacylglycerol that takes place in the endoplasmic reticulum. This second route may supplement this pathway. All membrane-localized enzymes are coloured dark green in the image. First, dihydroxyacetone phosphate (or glycerone phosphate) from glycolysis is used by the cytosolic enzyme glycerol-3-phosphate dehydrogenase [NAD(+)] to synthesize sn-glycerol 3-phosphate. Second, the mitochondrial outer membrane enzyme glycerol-3-phosphate acyltransferase esterifies an acyl-group to the sn-1 position of sn-glycerol 3-phosphate to form 1-acyl-sn-glycerol 3-phosphate (lysophosphatidic acid or LPA). Third, the enzyme 1-acyl-sn-glycerol-3-phosphate acyltransferase converts LPA into phosphatidic acid (PA or 1,2-diacyl-sn-glycerol 3-phosphate) by esterifying an acyl-group to the sn-2 position of the glycerol backbone. PA is then transferred to the inner mitochondrial membrane to continue cardiolipin synthesis. Fourth, magnesium-dependent phosphatidate cytidylyltransferase catalyzes the conversion of PA into CDP-diacylglycerol. Fifth, CDP-diacylglycerol--glycerol-3-phosphate 3-phosphatidyltransferase synthesizes phosphatidylglycerophosphate (PGP). Sixth, phosphatidylglycerophosphatase and protein-tyrosine phosphatase dephosphorylates PGP to form phosphatidylglycerol (PG). Last, cardiolipin synthase catalyzes the synthesis of cardiolipin by transferring a phosphatidyl group from a second CDP-diacylglycerol to PG. It requires a divalent metal cation cofactor.

Reactions among these elements
1. Dihydroxyacetone phosphate + NADH => Glycerol 3-phosphate + NAD; enzyme: Glycerol-3-phosphate dehydrogenase [NAD(+)], cytoplasmic (GPD1)
2. Isopentadecanoyl-CoA + Glycerol 3-phosphate => Coenzyme A + LysoPA(i-15:0/0:0); enzyme: Glycerol-3-phosphate acyltransferase

Proteins
Glycerol-3-phosphate dehydrogenase [NAD(+)], cytoplasmic (GPD1, P21695); 1-Acyl-sn-glycerol-3-phosphate acyltransferase epsilon (AGPAT5, Q9NUQ2); Phosphatidate cytidylyltransferase 2 (CDS2, O95674); CDP-diacylglycerol--glycerol-3-phosphate 3-phosphatidyltransferase, mitochondrial (PGS1, Q32NB8); Phosphatidylglycerophosphatase and protein-tyrosine phosphatase 1 (PTPMT1, Q8WUK0); Cardiolipin synthase (CRLS1, Q9UJA2); Glycerol-3-phosphate acyltransferase

Genes in the diagram
GPAM

Metabolites
Anteisoheptadecanoyl-CoA; CDP-DG(i-15:0/a-17:0); Coenzyme A; Cytidine monophosphate; Cytidine triphosphate; Dihydroxyacetone phosphate; Glycerol 3-phosphate; Hydrogen Ion; Isopentadecanoyl-CoA; LysoPA(i-15:0/0:0); NAD; NADH; PG(16:0/16:0); Phosphate; Pyrophosphate; Water

References
PMID 16678169, PMID 21173190, PMID 22409430, PMID 18238778